One subsystem of AGORA2 Salmonella enterica subsp enterica serovar Newport str Shandong 3, a genome-scale metabolic model of Salmonella enterica subsp enterica serovar Newport str Shandong 3, version 2.01: 13 reactions and 14 genes.

1. adenylsuccinate lyase, EC 4.3.2.2
   N6-(1,2-Dicarboxyethyl)-AMP <=> AMP + Fumarate  (cytosol)
   Genes: (WP_001750104.1 or G207_RS28170) or (G207_RS28170 or WP_001750104.1)
   Rhea 16856; KEGG R01083; MetaNetX MNXR95493

2. adenylosuccinate lyase, EC 4.3.2.2
   (S)-2-[5-Amino-1-(5-phospho-D-ribosyl)imidazole-4-carboxamido]succinate <=> 5-Amino-1-(5-Phospho-D-ribosyl)imidazole-4-carboxamide + Fumarate  (cytosol)
   Genes: (G207_RS28170 or WP_001750104.1) or (G207_RS28170 or WP_001750104.1)
   MetaNetX MNXR95494

3. Phosphoribosylaminoimidazolecarboxamide Formyltransferase, EC 2.1.2.3
   10-Formyltetrahydrofolate + 5-Amino-1-(5-Phospho-D-ribosyl)imidazole-4-carboxamide <=> 5-Formamido-1-(5-phospho-D-ribosyl)imidazole-4-carboxamide + 5,6,7,8-Tetrahydrofolate  (cytosol)
   Genes: 1275977.3.4697_12.peg
   Rhea 22195; KEGG R04560; MetaNetX MNXR95639

4. IMP Cyclohydrolase, EC 2.1.2.3, 3.5.4.10
   H2O + IMP <=> 5-Formamido-1-(5-phospho-D-ribosyl)imidazole-4-carboxamide  (cytosol)
   Genes: 1275977.3.4697_12.peg
   Rhea 18448; KEGG R01127; MetaNetX MNXR100783

5. Glutamine Phosphoribosyldiphosphate Amidotransferase, EC 2.4.2.14
   L-glutamine + H2O + 5-Phospho-alpha-D-ribose 1-diphosphate => L-glutamate + Diphosphate + 5-Phospho-beta-D-ribosylamine  (cytosol)
   Genes: 1275977.3.3025.peg
   Rhea 14908; KEGG R01072; MetaNetX MNXR100287

6. phosphoribosylglycinamide synthetase, EC 6.3.4.13
   ATP + Glycine + 5-Phospho-beta-D-ribosylamine => ADP + N1-(5-Phospho-D-ribosyl)glycinamide + H+ + phosphate  (cytosol)
   Genes: 1275977.3.4696.peg
   MetaNetX MNXR69784

7. phosphoribosylglycinamide formyltransferase, irreversible, EC 2.1.2.2
   10-Formyltetrahydrofolate + N1-(5-Phospho-D-ribosyl)glycinamide => N2-Formyl-N1-(5-phospho-D-ribosyl)glycinamide + H+ + 5,6,7,8-Tetrahydrofolate  (cytosol)
   Genes: 1275977.3.170_4.peg or 1275977.3.3165_3.peg
   MetaNetX MNXR2551

8. Phosphoribosylformylglycinamidine Synthase, EC 6.3.5.3
   ATP + N2-Formyl-N1-(5-phospho-D-ribosyl)glycinamide + L-glutamine + H2O => ADP + 2-(Formamido)-N1-(5-phospho-D-ribosyl)acetamidine + L-glutamate + H+ + phosphate  (cytosol)
   Genes: 1275977.3.3234_5_6.peg or 1275977.3.3234_5_6.peg
   MetaNetX MNXR103165

9. phosphoribosylaminoimidazole synthase, EC 6.3.3.1
   ATP + 2-(Formamido)-N1-(5-phospho-D-ribosyl)acetamidine => ADP + 5-amino-1-(5-phospho-D-ribosyl)imidazole + 2 H+ + phosphate  (cytosol)
   Genes: 1275977.3.3164_8.peg
   MetaNetX MNXR103157

10. Phosphoribosylaminoimidazole carboxylase, EC 4.1.1.21
   5-amino-1-(5-phospho-D-ribosyl)imidazole + ATP + Bicarbonate => 5-amino-1-(5-phospho-D-ribosyl)imidazole-4-carboxylate + ADP + H+ + phosphate  (cytosol)
   Genes: 1275977.3.3584_9.peg
   MetaNetX MNXR79878

11. phosphoribosylaminoimidazolesuccinocarboxamide synthase, EC 6.3.2.6
   5-amino-1-(5-phospho-D-ribosyl)imidazole-4-carboxylate + L-aspartate + ATP => (S)-2-[5-Amino-1-(5-phospho-D-ribosyl)imidazole-4-carboxamido]succinate + ADP + H+ + phosphate  (cytosol)
   Genes: 1275977.3.3150_10.peg
   MetaNetX MNXR103158

12. GAR transformylase-T, EC 2.1.2.-
   ATP + Formate + N1-(5-Phospho-D-ribosyl)glycinamide => ADP + N2-Formyl-N1-(5-phospho-D-ribosyl)glycinamide + H+ + phosphate  (cytosol)
   Genes: G207_RS25000 or WP_000173429.1
   MetaNetX MNXR2552

13. Insosine Kinase, EC 2.7.1.73
   ATP + Inosine => ADP + H+ + IMP  (cytosol)
   Genes: G207_RS40680
   Rhea 21143; KEGG R01131; MetaNetX MNXR100845

Genes: WP_001750104.1, G207_RS28170, 1275977.3.4697_12.peg, 1275977.3.3584_9.peg, 1275977.3.170_4.peg, 1275977.3.3165_3.peg, G207_RS25000, WP_000173429.1, 1275977.3.3025.peg, G207_RS40680, 1275977.3.4696.peg, 1275977.3.3164_8.peg, 1275977.3.3150_10.peg, 1275977.3.3234_5_6.peg

Subsystem: Purine synthesis